Malus_domestica_SEED_model (dengxiao01/model_contorl): oxygenic photosynthesis
Organism: Malus domestica
5 reactions and 45 genes.
The model file names no subsystems; reactions are grouped by the subsystem or pathway that their identifiers have in BiGG, VMH, KEGG or MetaCyc, so a group may be only a fragment of its pathway.

1. TPNH ferredoxin reductase, EC 1.18.1.2
   NADP + H+ + 2 Reduced-ferredoxins => NADPH + 2 Oxidized-ferredoxins  (cytosol_0)
   Genes: MDP0000198078 or MDP0000811918 or MDP0000593523

2. TPNH ferredoxin reductase d0, EC 1.18.1.2
   NADP + H+ + 2 Reduced-ferredoxins => NADPH + 2 Oxidized-ferredoxins  (stroma_0)
   Genes: MDP0000198078 or MDP0000811918 or MDP0000593523

3. plastoquinol plastocyanin reductase, EC 1.10.9.1, 1.10.99.1
   2 Oxidized-Plastocyanins + (all-E)-2,3-dimethyl-5-(3,7,11,15,19,23,27,31,35-nonamethyl-2,6,10,14,18,22,26,30,34-hexatricontanonaenyl)-1,4-benzenediol => 2 H+ + (all-E)-2,3-dimethyl-5-(3,7,11,15,19,23,27,31,35-nonamethyl-2,6,10,14,18,22,26,30,34-hexatricontanonaenyl)-2,5-cyclohexadiene-1-4-dione + 2 Plastocyanin-Reduced  (cytosol_0)
   Genes: (MDP0000194460 or MDP0000319969) or MDP0000605612

4. plastoquinol plastocyanin reductase d0, EC 1.10.9.1, 1.10.99.1
   2 Oxidized-Plastocyanins + (all-E)-2,3-dimethyl-5-(3,7,11,15,19,23,27,31,35-nonamethyl-2,6,10,14,18,22,26,30,34-hexatricontanonaenyl)-1,4-benzenediol => 2 H+ + (all-E)-2,3-dimethyl-5-(3,7,11,15,19,23,27,31,35-nonamethyl-2,6,10,14,18,22,26,30,34-hexatricontanonaenyl)-2,5-cyclohexadiene-1-4-dione + 2 Plastocyanin-Reduced  (stroma_0)
   Genes: (MDP0000194460 or MDP0000319969) or MDP0000605612

5. H2O:plastoquinone reductase (light-dependent), EC 1.10.3.9
   2 H2O + 4 hn + 2 (all-E)-2,3-dimethyl-5-(3,7,11,15,19,23,27,31,35-nonamethyl-2,6,10,14,18,22,26,30,34-hexatricontanonaenyl)-2,5-cyclohexadiene-1-4-dione => O2 + 2 (all-E)-2,3-dimethyl-5-(3,7,11,15,19,23,27,31,35-nonamethyl-2,6,10,14,18,22,26,30,34-hexatricontanonaenyl)-1,4-benzenediol  (stroma_0)
   Genes: (MDP0000322680 or MDP0000800352 or MDP0000129196) or (MDP0000411498 or MDP0000596458 or MDP0000289661 or MDP0000430367 or MDP0000125631) or MDP0000551952 or (MDP0000248920 or MDP0000858039) or (MDP0000419318 or MDP0000361338) or (MDP0000274141 or MDP0000208621 or MDP0000715912 or MDP0000132424) or (MDP0000788844 or MDP0000004564 or MDP0000004558 or MDP0000004565 or MDP0000004562 or MDP0000004560) or MDP0000487437 or (MDP0000195878 or MDP0000281971) or (MDP0000258622 or MDP0000217362) or (MDP0000322875 or MDP0000038094 or MDP0000038100 or MDP0000038096) or (MDP0000826603 or MDP0000772560 or MDP0000187242 or MDP0000287993 or MDP0000270380) or (MDP0000165172 or MDP0000119402)